# Cardiolipin Biosynthesis CL(10:0/a-13:0/i-20:0/a-21:0) (SMP0179571, PW181263)

Organism: Homo sapiens
Category: Metabolic

## Description
Cardiolipin (CL) is an important component of the inner mitochondrial membrane where it constitutes about 20% of the total lipid composition. It is essential for the optimal function of numerous enzymes that are involved in mitochondrial energy metabolism (Wikipedia). Cardiolipin biosynthesis occurs mainly in the mitochondria, but there also exists an alternative synthesis route for CDP-diacylglycerol that takes place in the endoplasmic reticulum. This second route may supplement this pathway. All membrane-localized enzymes are coloured dark green in the image. First, dihydroxyacetone phosphate (or glycerone phosphate) from glycolysis is used by the cytosolic enzyme glycerol-3-phosphate dehydrogenase [NAD(+)] to synthesize sn-glycerol 3-phosphate. Second, the mitochondrial outer membrane enzyme glycerol-3-phosphate acyltransferase esterifies an acyl-group to the sn-1 position of sn-glycerol 3-phosphate to form 1-acyl-sn-glycerol 3-phosphate (lysophosphatidic acid or LPA). Third, the enzyme 1-acyl-sn-glycerol-3-phosphate acyltransferase converts LPA into phosphatidic acid (PA or 1,2-diacyl-sn-glycerol 3-phosphate) by esterifying an acyl-group to the sn-2 position of the glycerol backbone. PA is then transferred to the inner mitochondrial membrane to continue cardiolipin synthesis. Fourth, magnesium-dependent phosphatidate cytidylyltransferase catalyzes the conversion of PA into CDP-diacylglycerol. Fifth, CDP-diacylglycerol--glycerol-3-phosphate 3-phosphatidyltransferase synthesizes phosphatidylglycerophosphate (PGP). Sixth, phosphatidylglycerophosphatase and protein-tyrosine phosphatase dephosphorylates PGP to form phosphatidylglycerol (PG). Last, cardiolipin synthase catalyzes the synthesis of cardiolipin by transferring a phosphatidyl group from a second CDP-diacylglycerol to PG. It requires a divalent metal cation cofactor.

## Reactions among these elements
1. Dihydroxyacetone phosphate + NADH => Glycerol 3-phosphate + NAD; enzyme: Glycerol-3-phosphate dehydrogenase [NAD(+)], cytoplasmic (GPD1)
2. Decanoyl-CoA + Glycerol 3-phosphate => Coenzyme A + LysoPA(10:0/0:0); enzyme: Glycerol-3-phosphate acyltransferase (GPAM), glycerol-3-phosphate acyltransferase
3. LysoPA(10:0/0:0) + Anteisotridecanoyl-CoA => Coenzyme A + PA(10:0/a-13:0); enzyme: 1-Acyl-sn-glycerol-3-phosphate acyltransferase epsilon

## Proteins
Glycerol-3-phosphate dehydrogenase [NAD(+)], cytoplasmic (GPD1, P21695); 1-Acyl-sn-glycerol-3-phosphate acyltransferase epsilon (AGPAT5, Q9NUQ2); Phosphatidate cytidylyltransferase 2 (CDS2, O95674); CDP-diacylglycerol--glycerol-3-phosphate 3-phosphatidyltransferase, mitochondrial (PGS1, Q32NB8); Phosphatidylglycerophosphatase and protein-tyrosine phosphatase 1 (PTPMT1, Q8WUK0); Cardiolipin synthase (CRLS1, Q9UJA2); Glycerol-3-phosphate acyltransferase

## Genes in the diagram
GPAM

## Metabolites
Anteisotridecanoyl-CoA; CDP-DG(i-20:0/a-21:0); Coenzyme A; Cytidine monophosphate; Cytidine triphosphate; Decanoyl-CoA; Dihydroxyacetone phosphate; Glycerol 3-phosphate; Hydrogen Ion; LysoPA(10:0/0:0); NAD; NADH; PA(10:0/a-13:0); PG(16:0/16:0); Phosphate; Pyrophosphate; Water

## References
PMID 16678169, PMID 21173190, PMID 22409430, PMID 18238778, PMID 16460752, PMID 24549054, PMID 7772607, PMID 14702039, PMID 17974005